Organism: Bos taurus
Category: Metabolite Pathway / Metabolic
Propagated by homology from SMP0022430

## Reactions among these elements
1. Dihydroxyacetone phosphate + NADH => Glycerol 3-phosphate + NAD; catalyst: Glycerol-3-phosphate dehydrogenase [NAD(+)], cytoplasmic (GPD1)
2. Oleoyl-CoA + Glycerol 3-phosphate => Coenzyme A + LysoPA(18:1(9Z)/0:0); catalyst: Glycerol-3-phosphate acyltransferase (GNPAT), glycerol-3-phosphate acyltransferase
3. LysoPA(18:1(9Z)/0:0) + Adrenoyl-CoA => Coenzyme A + PA(18:1(9Z)/22:4(7Z,10Z,13Z,16Z)); catalyst: 1-Acyl-sn-glycerol-3-phosphate acyltransferase (AGPAT1)
4. PA(18:1(9Z)/22:4(7Z,10Z,13Z,16Z)) + Water => DG(18:1(9Z)/22:4(7Z,10Z,13Z,16Z)/0:0) + Phosphate; catalyst: Phosphatidate phosphatase
5. DG(18:1(9Z)/22:4(7Z,10Z,13Z,16Z)/0:0) + Oleoyl-CoA => TG(18:1(9Z)/22:4(7Z,10Z,13Z,16Z)/18:1(9Z)) + Coenzyme A; catalyst: Diacylglycerol O-acyltransferase

## Proteins
Glycerol-3-phosphate dehydrogenase [NAD(+)], cytoplasmic (GPD1, Q5EA88)

## Metabolites
Adrenoyl-CoA; Coenzyme A; DG(18:1(9Z)/22:4(7Z,10Z,13Z,16Z)/0:0); Dihydroxyacetone phosphate; Glycerol 3-phosphate; Hydrogen Ion; LysoPA(18:1(9Z)/0:0); NAD; NADH; Oleoyl-CoA; PA(18:1(9Z)/22:4(7Z,10Z,13Z,16Z)); Phosphate; TG(18:1(9Z)/22:4(7Z,10Z,13Z,16Z)/18:1(9Z)); Water

## Description
A triglyceride (TG, triacylglycerol, TAG, or triacylglyceride) is an ester derived from glycerol and three fatty acids. Triglycerides are the main constituents of body fat in humans and other animals, as well as vegetable fat. They are also present in the blood to enable the bidirectional transference of adipose fat and blood glucose from the liver, and are a major component of human skin oils. (Wikipedia) De novo biosynthesis of triglycerides is also known as the phosphatidic acid pathway, and it is mainly associated with the liver and adipose tissue. All membrane-localized enzymes are coloured dark green in the image. First, dihydroxyacetone phosphate (or glycerone phosphate) from glycolysis is used by the cytosolic enzyme glycerol-3-phosphate dehydrogenase [NAD(+)] to synthesize sn-glycerol 3-phosphate. Second, the mitochondrial outer membrane enzyme glycerol-3-phosphate acyltransferase esterifies an acyl-group to the sn-1 position of sn-glycerol 3-phosphate to form 1-acyl-sn-glycerol 3-phosphate (lysophosphatidic acid or LPA). The next three steps are localized to the endoplasmic reticulum membrane. The enzyme 1-acyl-sn-glycerol-3-phosphate acyltransferase converts LPA into phosphatidic acid (1,2-diacyl-sn-glycerol 3-phosphate) by esterifying an acyl-group to the sn-2 position of the glycerol backbone. Next, magnesium-dependent phosphatidate phosphatase catalyzes the conversion of phosphatidic acid into diacylglycerol. Last, the enzyme diacylglycerol O-acyltransferase synthesizes triacylglycerol from diacylglycerol and a fatty acyl-CoA.

## References
PMID 16305752, PMID 16276094, PMID 11860120, PMID 19393038, PMID 11827942, PMID 12077321

Pathway: De Novo Triacylglycerol Biosynthesis TG(18:1(9Z)/22:4(7Z,10Z,13Z,16Z)/18:1(9Z)) (SMP0155176)